Transport, Outer Membrane Porin in an organism or community that the file does not name
Subsystem of bin26.mdl (vicru93/Community-scale-metabolic-modelling-in-AD), a genome-scale metabolic model of an organism or community that the file does not name. It holds 8 reactions and 8 genes.
The model file names no subsystems; reactions are grouped by the subsystem or pathway that their identifiers have in BiGG, VMH, KEGG or MetaCyc, so a group may be only a fragment of its pathway.

1. iron (II) transport via diffusion (extracellular to periplasm) (rxn08475_c0)
   Fe2+ [cytosol] <-> Fe2+ [extracellular space]
   Genes: (bin26.fa_assembly.RAST.CDS.2346 and bin26.fa_assembly.RAST.CDS.2346_mRNA) or (bin26.fa_assembly.RAST.CDS.2509_mRNA and bin26.fa_assembly.RAST.CDS.1706 and bin26.fa_assembly.RAST.CDS.2509 and bin26.fa_assembly.RAST.CDS.1706_mRNA)

2. chloride (Cl-1) transport via diffusion (extracellular to periplasm) (rxn08234_c0)
   Cl- [extracellular space] <-> Cl- [cytosol]
   Genes: bin26.fa_assembly.RAST.CDS.2239_mRNA and bin26.fa_assembly.RAST.CDS.2239

3. ethanol transport via diffusion (extracellular to periplasm) (rxn08428_c0)
   Ethanol [cytosol] <-> Ethanol [extracellular space]

4. nitric oxide transport via diffusion (extracellular to periplasm) (rxn09008_c0)
   NO [cytosol] <-> NO [extracellular space]

5. hydrogen transport via diffusion (extracellular to periplasm) (rxn08691_c0)
   H2 [cytosol] <-> H2 [extracellular space]

6. nitrious oxide transport via diffusion (extracellular to periplasm) (rxn08966_c0)
   Nitrous oxide [cytosol] <-> Nitrous oxide [extracellular space]

7. sulfite transport via diffusion (extracellular to periplasm) (rxn09260_c0)
   Sulfite [cytosol] <-> Sulfite [extracellular space]

8. thiosulfate transport via diffusion (extracellular to periplasm) (rxn09330_c0)
   H2S2O3 [cytosol] <-> H2S2O3 [extracellular space]